One subsystem of AGORA2 Enterococcus faecalis ERV68, a genome-scale metabolic model of Enterococcus faecalis ERV68, version 2.01: 7 reactions and 14 genes.

1. 3, 4-Dihydroxyphenylethyleneglycol:NAD+ Oxidoreductase, EC 1.1.1.1
   3,4-Dihydroxymandelaldehyde + proton + Nicotinamide adenine dinucleotide - reduced <-> 3,4-Dihydroxyphenylethyleneglycol + Nicotinamide adenine dinucleotide  (cytosol)
   Genes: WP_002359028.1 or HMPREF1338_RS10335 or HMPREF1338_RS11665 or HMPREF1338_RS15620 or WP_002382342.1
   Rhea 31150; KEGG R04880; MetaNetX MNXR94833

2. 3-Hydroxy-L-Tyrosine Carboxy-Lyase, EC 4.1.1.28
   L-dopa + proton -> Carbon dioxide + Dopamine  (cytosol)
   Genes: 1134795.3.1030.peg
   MetaNetX MNXR94896

3. prephenate dehydrogenase, EC 1.3.1.12
   Nicotinamide adenine dinucleotide + Prephenate -> 3-(4-hydroxyphenyl)pyruvate + Carbon dioxide + Nicotinamide adenine dinucleotide - reduced  (cytosol)
   Genes: 1134795.3.1346_15.peg
   MetaNetX MNXR4402

4. Tyrosine Transaminase, EC 2.6.1.1, 2.6.1.5, 2.6.1.57, 2.6.1.9
   2-Oxoglutarate + L-tyrosine <-> 3-(4-hydroxyphenyl)pyruvate + L-glutamate  (cytosol)
   Genes: 1134795.3.1534_21.peg or 1134795.3.2043_21.peg or 1134795.3.405_16_21.peg or 1134795.3.405_16_21.peg
   KEGG R00734; MetaNetX MNXR105000

5. PrephenateNADP+ oxidoreductase(decarboxylating), EC 1.3.1.13
   Nicotinamide adenine dinucleotide phosphate + Prephenate -> 3-(4-hydroxyphenyl)pyruvate + Carbon dioxide + Nicotinamide adenine dinucleotide phosphate - reduced  (cytosol)
   Genes: WP_002382322.1 or HMPREF1338_RS10665
   MetaNetX MNXR4403

6. ATP:[protein]-L-tyrosine O-phosphotransferase (receptor-type)
   ATP + proton + Protein tyrosine <-> Protein Tyrosine Phosphate + ADP  (cytosol)
   Genes: WP_002386893.1 or WP_002382257.1

7. L-Tyrosine Carboxy-Lyase, EC 4.1.1.25, 4.1.1.28
   proton + L-tyrosine -> Carbon dioxide + Tyramine  (cytosol)
   Genes: 1134795.3.1030.peg
   KEGG R00736; MetaNetX MNXR104990

Subsystem: Tyrosine metabolism